Methane metabolism in Bifidobacteriaceae bacterium NR044
Subsystem of 2676752.3 (emmamglass/Gardnerella_Pangenome), a genome-scale metabolic model of Bifidobacteriaceae bacterium NR044. It holds 3 reactions and 3 genes.
The model file names no subsystems; reactions are grouped by the subsystem or pathway that their identifiers have in BiGG, VMH, KEGG or MetaCyc, so a group may be only a fragment of its pathway.
Identifiers like gva:HMPREF0424_0114 are KEGG genes, often of other species, which seem to stand in for this genome's matching genes.

1. Fructose-Bisphosphate Aldolase, Putative, EC 4.1.2.13
   Glycerone-phosphate + Glyceraldehyde3-phosphate <=> D-fructose-1,6-bisphosphate  (cytosol)
   Genes: gva:HMPREF0424_0114

2. 5,10-methylenetetrahydromethanopterin:glycine hydroxymethyltransferase, EC 2.1.2.-, 2.1.2.1
   H4MPT + L-Serine <=> 5,10-Methylenetetrahydromethanopterin + H2O + Glycine  (cytosol)
   Genes: emt:CPZ25_004365

3. carbon-monoxide,water:ferredoxin oxidoreductase, EC 1.2.7.4
   Reducedferredoxin + CO2 + 3 H+ <=> CO + Oxidizedferredoxin + H2O  (cytosol)
   Genes: cthm:CFE_0172